Valine, leucine and isoleucine biosynthesis in an organism or community that the file does not name
Subsystem of Aliivibrio_sp_S50_bc45_testmultiplegenomes (TheMEMOLab/SalmonMicrobialGenomeAtlas_SMGA), a genome-scale metabolic model of an organism or community that the file does not name. It holds 11 reactions and 11 genes.
The model file names no subsystems; reactions are grouped by the subsystem or pathway that their identifiers have in BiGG, VMH, KEGG or MetaCyc, so a group may be only a fragment of its pathway.

- CO2 + NADH + 2-Oxobutanoate <=> NAD+ + D-erythro-3-Methylmalate in the cytosol. 2R 3S 3 methylmalate NAD plus oxidoreductase (EC 1.1.1.85), encoded by Aliivibrio_sp._S50_bc45__testmultiplegenomes.RAST.CDS.813.
- Pyruvate + L-Valine <=> L-Alanine + 3-Methyl-2-oxobutanoate in the cytosol. L Valine pyruvate aminotransferase (EC 2.6.1.66), encoded by Aliivibrio_sp._S50_bc45__testmultiplegenomes.RAST.CDS.548.
- H2O + Acetyl-CoA + 3-Methyl-2-oxobutanoate => H+ + CoA + 3-Carboxy-3-hydroxy-4-methylpentanoate in the cytosol. acetyl CoA 3 methyl 2 oxobutanoate C acetyltransferase thioester hydrolysing carboxymethyl forming (EC 2.3.3.13, 4.1.3.12), encoded by Aliivibrio_sp._S50_bc45__testmultiplegenomes.RAST.CDS.814.
- 3-Carboxy-3-hydroxy-4-methylpentanoate <=> H2O + 2-Isopropylmaleate in the cytosol. 2 Isopropylmalate hydro lyase (EC 4.2.1.33), encoded by Aliivibrio_sp._S50_bc45__testmultiplegenomes.RAST.CDS.811 or (Aliivibrio_sp._S50_bc45__testmultiplegenomes.RAST.CDS.811 and Aliivibrio_sp._S50_bc45__testmultiplegenomes.RAST.CDS.812) or Aliivibrio_sp._S50_bc45__testmultiplegenomes.RAST.CDS.812.
- 3-Carboxy-2-hydroxy-4-methylpentanoate <=> H2O + 2-Isopropylmaleate in the cytosol. 3 Isopropylmalate hydro lyase (EC 4.2.1.33), encoded by Aliivibrio_sp._S50_bc45__testmultiplegenomes.RAST.CDS.811 or (Aliivibrio_sp._S50_bc45__testmultiplegenomes.RAST.CDS.812 and Aliivibrio_sp._S50_bc45__testmultiplegenomes.RAST.CDS.811) or Aliivibrio_sp._S50_bc45__testmultiplegenomes.RAST.CDS.812.
- NAD+ + 3-Carboxy-2-hydroxy-4-methylpentanoate <=> H+ + NADH + 3-Carboxy-4-methyl-2-oxopentanoate in the cytosol. 3 Isopropylmalate NAD plus oxidoreductase (EC 1.1.1.85), encoded by Aliivibrio_sp._S50_bc45__testmultiplegenomes.RAST.CDS.813.
- H+ + 3-Carboxy-4-methyl-2-oxopentanoate => CO2 + 4-Methyl-2-oxopentanoate in the cytosol. R01652, encoded by unknown gene.
- NADP+ + (R)-2,3-Dihydroxy-3-methylbutanoate <=> H+ + NADPH + 2-Oxo-3-hydroxyisovalerate in the cytosol. 2 3 Dihydroxy 3 methylbutanoate NADP plus oxidoreductase isomerizing (EC 1.1.1.86), encoded by Aliivibrio_sp._S50_bc45__testmultiplegenomes.RAST.CDS.489.
- NADP+ + (R)-2,3-Dihydroxy-3-methylpentanoate <=> H+ + NADPH + (R)-3-Hydroxy-3-methyl-2-oxopentanoate in the cytosol. 2 3 Dihydroxy 3 methylpentanoate NADP plus oxidoreductase isomerizing (EC 1.1.1.86), encoded by Aliivibrio_sp._S50_bc45__testmultiplegenomes.RAST.CDS.489.
- (R)-2,3-Dihydroxy-3-methylpentanoate => H2O + (S)-3-Methyl-2-oxopentanoate in the cytosol. 2 3 Dihydroxy 3 methylpentanoate hydro lyase (EC 4.2.1.9), encoded by Aliivibrio_sp._S50_bc45__testmultiplegenomes.RAST.CDS.518.
- H+ + Pyruvate + 2-Oxobutanoate => CO2 + (S)-2-Aceto-2-hydroxybutanoate in the cytosol. pyruvate 2 oxobutanoate acetaldehydetransferase decarboxylating (EC 2.2.1.6), encoded by (Aliivibrio_sp._S50_bc45__testmultiplegenomes.RAST.CDS.516 or Aliivibrio_sp._S50_bc45__testmultiplegenomes.RAST.CDS.218) or (Aliivibrio_sp._S50_bc45__testmultiplegenomes.RAST.CDS.517 or Aliivibrio_sp._S50_bc45__testmultiplegenomes.RAST.CDS.217).